Pathway: D-Amino acid metabolism - Shigella flexneri 2002017 (serotype Fxv)
KEGG pathway sfe00470
Organism: Shigella flexneri 2002017 (serotype Fxv) (Prokaryotes > Bacteria > Enterobacteria > Shigella)
Projected from a reference pathway through KEGG orthologs, so not all of it need apply to this organism.
Class: Metabolism > Metabolism of other amino acids

[Reactions]
- L-Alanine <=> D-Alanine (R00401, EC 5.1.1.1). Catalysed by alanine racemase: dadX (SFxv_1353), alr (SFxv_4528).
- D-Alanine => D-Alanyl-D-alanine. ATP + 2 D-Alanine <=> ADP + Orthophosphate + D-Alanyl-D-alanine (R01150, EC 6.3.2.4). Catalysed by D-alanine-D-alanine ligase: ddlB (SFxv_0093), ddlA (SFxv_0245).
- D-Glutamine => D-Glutamate. D-Glutamine + H2O <=> D-Glutamate + Ammonia (R01579, EC 3.5.1.2). Catalysed by glutaminase: ybaS (SFxv_0475), yneH (SFxv_1760).
- D-Glutamate => UDP-N-acetylmuramoyl-L-alanyl-D-glutamate. ATP + UDP-N-acetylmuramoyl-L-alanine + D-Glutamate <=> ADP + Orthophosphate + UDP-N-acetylmuramoyl-L-alanyl-D-glutamate (R02783, EC 6.3.2.9). Catalysed by UDP-N-acetylmuramoylalanine--D-glutamate ligase: murD (SFxv_0089).
- N-Acetyl-D-glutamate <=> N-Acetyl-L-glutamate (R13097, EC 5.1.1.25). Catalysed by L-Ala-D/L-Glu epimerase / N-acetyl-D-glutamate racemase: ycjG (SFxv_1507).
- L-Glutamate <=> D-Glutamate (R00260, EC 5.1.1.3). Catalysed by glutamate racemase: SFxv_2753, murI (SFxv_4412).
- D-Serine <=> Pyruvate. D-Serine <=> Pyruvate + Ammonia (R00221, EC 4.3.1.18). Catalysed by D-serine dehydratase: dsdA (SFxv_2678).
- D-Phenylalanine => Phenylpyruvate. D-Phenylalanine + H2O + Quinone <=> Phenylpyruvate + Ammonia + Hydroquinone (R01374, EC 1.4.5.1). Catalysed by D-amino-acid dehydrogenase: dadA (SFxv_1352).
- D-Cysteine => Pyruvate. D-Cysteine + H2O <=> Hydrogen sulfide + Ammonia + Pyruvate (R01874, EC 4.4.1.15). Catalysed by D-cysteine desulfhydrase: dcyD (SFxv_2191).
- LL-2,6-Diaminoheptanedioate <=> meso-2,6-Diaminoheptanedioate (R02735, EC 5.1.1.7). Catalysed by diaminopimelate epimerase: dapF (SFxv_4234).
- meso-2,6-Diaminoheptanedioate => L-Lysine. meso-2,6-Diaminoheptanedioate <=> L-Lysine + CO2 (R00451, EC 4.1.1.20). Catalysed by diaminopimelate decarboxylase: lysA (SFxv_3123).
